# Cardiolipin Biosynthesis CL(18:2(9Z,12Z)/16:0/18:4(6Z,9Z,12Z,15Z)/18:4(6Z,9Z,12Z,15Z)) (SMP0216915)

Organism: Homo sapiens
Category: Metabolite Pathway / Metabolic

## Description
Cardiolipin (CL) is an important component of the inner mitochondrial membrane where it constitutes about 20% of the total lipid composition. It is essential for the optimal function of numerous enzymes that are involved in mitochondrial energy metabolism (Wikipedia). Cardiolipin biosynthesis occurs mainly in the mitochondria, but there also exists an alternative synthesis route for CDP-diacylglycerol that takes place in the endoplasmic reticulum. This second route may supplement this pathway. All membrane-localized enzymes are coloured dark green in the image. First, dihydroxyacetone phosphate (or glycerone phosphate) from glycolysis is used by the cytosolic enzyme glycerol-3-phosphate dehydrogenase [NAD(+)] to synthesize sn-glycerol 3-phosphate. Second, the mitochondrial outer membrane enzyme glycerol-3-phosphate acyltransferase esterifies an acyl-group to the sn-1 position of sn-glycerol 3-phosphate to form 1-acyl-sn-glycerol 3-phosphate (lysophosphatidic acid or LPA). Third, the enzyme 1-acyl-sn-glycerol-3-phosphate acyltransferase converts LPA into phosphatidic acid (PA or 1,2-diacyl-sn-glycerol 3-phosphate) by esterifying an acyl-group to the sn-2 position of the glycerol backbone. PA is then transferred to the inner mitochondrial membrane to continue cardiolipin synthesis. Fourth, magnesium-dependent phosphatidate cytidylyltransferase catalyzes the conversion of PA into CDP-diacylglycerol. Fifth, CDP-diacylglycerol--glycerol-3-phosphate 3-phosphatidyltransferase synthesizes phosphatidylglycerophosphate (PGP). Sixth, phosphatidylglycerophosphatase and protein-tyrosine phosphatase dephosphorylates PGP to form phosphatidylglycerol (PG). Last, cardiolipin synthase catalyzes the synthesis of cardiolipin by transferring a phosphatidyl group from a second CDP-diacylglycerol to PG. It requires a divalent metal cation cofactor.

## References
PMID 16678169, PMID 21173190, PMID 22409430, PMID 18238778, PMID 24549054, PMID 7772607, PMID 14702039, PMID 17974005